Metabolic pathways - Bifidobacterium angulatum (part 2 of 4)
KEGG pathway bang01100
Organism: Bifidobacterium angulatum (Prokaryotes > Bacteria > Actinomycetota > Bifidobacterium)
Derived from the reference map by orthology, which does not show that the pathway is active here.

Coenzyme A biosynthesis, pantothenate => CoA (module M00120, complete in this genome)
Step 5: Dephospho-CoA <=> CoA. ATP + Dephospho-CoA <=> ADP + CoA (R00130, EC 2.7.1.24). Catalysed by dephospho-CoA kinase: BBAG_1010.

Galactose degradation, Leloir pathway, galactose => alpha-D-glucose-1P (module M00632, complete in this genome)
Step 1: D-Galactose <=> alpha-D-Galactose (R10619, EC 5.1.3.3). Catalysed by aldose 1-epimerase: BBAG_0560.
Step 2: alpha-D-Galactose <=> alpha-D-Galactose 1-phosphate. ATP + alpha-D-Galactose <=> ADP + alpha-D-Galactose 1-phosphate (R01092, EC 2.7.1.6). Catalysed by galactokinase: BBAG_0055.
Step 3: alpha-D-Galactose 1-phosphate + UDP-glucose <=> UDP-alpha-D-galactose + D-Glucose 1-phosphate. UDP-glucose + alpha-D-Galactose 1-phosphate <=> D-Glucose 1-phosphate + UDP-alpha-D-galactose (R00955, EC 2.7.7.12). Catalysed by UDPglucose--hexose-1-phosphate uridylyltransferase: BBAG_0056.
Step 4: UDP-alpha-D-galactose <=> UDP-glucose. UDP-glucose <=> UDP-alpha-D-galactose (R00291, EC 5.1.3.2). Catalysed by UDP-glucose 4-epimerase: BBAG_0057.

Leucine biosynthesis, 2-oxoisovalerate => 2-oxoisocaproate (module M00432, complete in this genome)
Step 1: 3-Methyl-2-oxobutanoic acid + Acetyl-CoA <=> alpha-Isopropylmalate. alpha-Isopropylmalate + CoA <=> Acetyl-CoA + 3-Methyl-2-oxobutanoic acid + H2O (R01213, EC 2.3.3.13). Catalysed by 2-isopropylmalate synthase: BBAG_1363.
Step 2: alpha-Isopropylmalate => (2R,3S)-3-Isopropylmalate. alpha-Isopropylmalate <=> 2-Isopropylmaleate + H2O (R03968, EC 4.2.1.33). Catalysed by 3-isopropylmalate/(R)-2-methylmalate dehydratase large subunit: BBAG_0285; 3-isopropylmalate/(R)-2-methylmalate dehydratase small subunit: BBAG_0286. Then: (2R,3S)-3-Isopropylmalate <=> 2-Isopropylmaleate + H2O (R04001, EC 4.2.1.33). Catalysed by 3-isopropylmalate/(R)-2-methylmalate dehydratase large subunit: BBAG_0285; 3-isopropylmalate/(R)-2-methylmalate dehydratase small subunit: BBAG_0286.
Step 3: (2R,3S)-3-Isopropylmalate <=> 4-Methyl-2-oxopentanoate. (2R,3S)-3-Isopropylmalate + NAD+ <=> (2S)-2-Isopropyl-3-oxosuccinate + NADH + H+ (R04426, EC 1.1.1.85). Catalysed by 3-isopropylmalate dehydrogenase: BBAG_1261. Then: 4-Methyl-2-oxopentanoate + CO2 <=> (2S)-2-Isopropyl-3-oxosuccinate (R01652). Non-enzymatic.

Serine biosynthesis, glycerate-3P => serine (module M00020, complete in this genome)
Step 1: 3-Phospho-D-glycerate <=> 3-Phosphonooxypyruvate. 3-Phospho-D-glycerate + NAD+ <=> 3-Phosphonooxypyruvate + NADH + H+ (R01513, EC 1.1.1.95). Catalysed by D-3-phosphoglycerate dehydrogenase / 2-oxoglutarate reductase: BBAG_0498.
Step 2: 3-Phosphonooxypyruvate <=> O-Phospho-L-serine. O-Phospho-L-serine + 2-Oxoglutarate <=> 3-Phosphonooxypyruvate + L-Glutamate (R04173, EC 2.6.1.52). Catalysed by phosphoserine aminotransferase: BBAG_1282.
Step 3: O-Phospho-L-serine <=> L-Serine. O-Phospho-L-serine + H2O <=> L-Serine + Orthophosphate (R00582, EC 3.1.3.3). Catalysed by phosphoserine phosphatase: BBAG_0450.

Proline biosynthesis, glutamate => proline (module M00015, complete in this genome)
Step 1: L-Glutamate <=> L-Glutamyl 5-phosphate. ATP + L-Glutamate <=> ADP + L-Glutamyl 5-phosphate (R00239, EC 2.7.2.11). Catalysed by glutamate 5-kinase: BBAG_0135.
Step 2: L-Glutamyl 5-phosphate <=> L-Glutamate 5-semialdehyde. L-Glutamate 5-semialdehyde + Orthophosphate + NADP+ <=> L-Glutamyl 5-phosphate + NADPH + H+ (R03313, EC 1.2.1.41). Catalysed by glutamate-5-semialdehyde dehydrogenase: BBAG_1076.
Step 3: L-Glutamate 5-semialdehyde <=> (S)-1-Pyrroline-5-carboxylate. L-Glutamate 5-semialdehyde <=> (S)-1-Pyrroline-5-carboxylate + H2O (R03314). Non-enzymatic.
Step 4: (S)-1-Pyrroline-5-carboxylate <=> L-Proline. L-Proline + NADP+ <=> (S)-1-Pyrroline-5-carboxylate + NADPH + H+ (R01251, EC 1.5.1.2). Catalysed by pyrroline-5-carboxylate reductase: BBAG_0944.

UDP-Glc biosynthesis, Glc => UDP-Glc (module M00549, complete in this genome)
Step 1: alpha-D-Glucose <=> alpha-D-Glucose 6-phosphate. Polyphosphate + alpha-D-Glucose <=> Polyphosphate + alpha-D-Glucose 6-phosphate (R02189, EC 2.7.1.63). Catalysed by polyphosphate glucokinase: BBAG_1133.
Step 2: alpha-D-Glucose 6-phosphate <=> D-Glucose 1-phosphate. D-Glucose 1-phosphate <=> alpha-D-Glucose 6-phosphate (R00959, EC 5.4.2.2). Catalysed by phosphoglucomutase: BBAG_1303.
Step 3: D-Glucose 1-phosphate <=> UDP-glucose. UTP + D-Glucose 1-phosphate <=> Diphosphate + UDP-glucose (R00289, EC 2.7.7.9). Catalysed by UTP--glucose-1-phosphate uridylyltransferase: BBAG_0815.

Pentose phosphate pathway, archaea, fructose-6P => ribose-5P (module M00580, complete in this genome)
Step 1: D-Fructose 6-phosphate <=> D-arabino-Hex-3-ulose 6-phosphate. D-arabino-Hex-3-ulose 6-phosphate <=> D-Fructose 6-phosphate (R05339, EC 5.3.1.27). Catalysed by 6-phospho-3-hexuloisomerase: BBAG_0933.
Step 2: D-arabino-Hex-3-ulose 6-phosphate <=> D-Ribulose 5-phosphate. D-Ribulose 5-phosphate + Formaldehyde <=> D-arabino-Hex-3-ulose 6-phosphate (R05338, EC 4.1.2.43). Catalysed by 3-hexulose-6-phosphate synthase: BBAG_0932.
Step 3: D-Ribulose 5-phosphate <=> D-Ribose 5-phosphate. Reaction R01056 (BBAG_1305), as in step 5 of module M00004.

Arginine biosynthesis, ornithine => arginine (module M00844, complete in this genome)
Step 1: Carbamoyl phosphate + L-Ornithine <=> L-Citrulline. Carbamoyl phosphate + L-Ornithine <=> Orthophosphate + L-Citrulline (R01398, EC 2.1.3.3). Catalysed by ornithine carbamoyltransferase: BBAG_1098.
Step 2: L-Citrulline + L-Aspartate <=> N-(L-Arginino)succinate. ATP + L-Citrulline + L-Aspartate <=> AMP + Diphosphate + N-(L-Arginino)succinate (R01954, EC 6.3.4.5). Catalysed by argininosuccinate synthase: BBAG_1096.
Step 3: N-(L-Arginino)succinate <=> L-Arginine + Fumarate. N-(L-Arginino)succinate <=> Fumarate + L-Arginine (R01086, EC 4.3.2.1). Catalysed by argininosuccinate lyase: BBAG_1095.

Phosphate acetyltransferase-acetate kinase pathway, acetyl-CoA => acetate (module M00579, complete in this genome)
Step 1: Acetyl-CoA <=> Acetyl phosphate. Acetyl-CoA + Orthophosphate <=> CoA + Acetyl phosphate (R00230, EC 2.3.1.8). Catalysed by phosphate acetyltransferase: BBAG_0982.
Step 2: Acetyl phosphate <=> Acetate. ATP + Acetate <=> ADP + Acetyl phosphate (R00315, EC 2.7.2.1). Catalysed by acetate kinase: BBAG_0981.

Glycogen degradation, glycogen => glucose-6P (module M00855, complete in this genome)
Step 1: Starch <=> D-Glucose 1-phosphate. Starch + Orthophosphate <=> Amylose + D-Glucose 1-phosphate (R02111, EC 2.4.1.1). Catalysed by glycogen phosphorylase: BBAG_1535; 4-alpha-glucanotransferase: BBAG_0040, BBAG_1355; pullulanase: BBAG_0472, BBAG_0866.
Step 2: D-Glucose 1-phosphate <=> D-Glucose 6-phosphate (R08639, EC 5.4.2.2). Catalysed by phosphoglucomutase: BBAG_1303.

Tetrahydrofolate biosynthesis, GTP => THF (module M00126, partly present)
Step 1: GTP <=> Formamidopyrimidine nucleoside triphosphate. GTP + H2O <=> Formamidopyrimidine nucleoside triphosphate (R00428, EC 3.5.4.16). Catalysed by GTP cyclohydrolase IA: BBAG_0307.
Step 2: Formamidopyrimidine nucleoside triphosphate <=> 2,5-Diaminopyrimidine nucleoside triphosphate. Formamidopyrimidine nucleoside triphosphate + H2O <=> 2,5-Diaminopyrimidine nucleoside triphosphate + Formate (R05046, EC 3.5.4.16). Catalysed by GTP cyclohydrolase IA: BBAG_0307.
Step 3: 2,5-Diaminopyrimidine nucleoside triphosphate <=> 2,5-Diamino-6-(5'-triphosphoryl-3',4'-trihydroxy-2'-oxopentyl)-amino-4-oxopyrimidine (R05048, EC 3.5.4.16). Catalysed by GTP cyclohydrolase IA: BBAG_0307.
Step 4: 2,5-Diamino-6-(5'-triphosphoryl-3',4'-trihydroxy-2'-oxopentyl)-amino-4-oxopyrimidine <=> 7,8-Dihydroneopterin 3'-triphosphate. 7,8-Dihydroneopterin 3'-triphosphate + H2O <=> 2,5-Diamino-6-(5'-triphosphoryl-3',4'-trihydroxy-2'-oxopentyl)-amino-4-oxopyrimidine (R04639, EC 3.5.4.16). Catalysed by GTP cyclohydrolase IA: BBAG_0307.
Step 5: 7,8-Dihydroneopterin 3'-triphosphate <=> Dihydroneopterin phosphate. Reaction R04638. No gene is listed for this step.
Step 6: Dihydroneopterin phosphate <=> 7,8-Dihydroneopterin. Reaction R04621. No gene is listed for this step.
Alternative to steps 5-6: 7,8-Dihydroneopterin 3'-triphosphate <=> 7,8-Dihydroneopterin. 7,8-Dihydroneopterin 3'-triphosphate + 3 H2O <=> 7,8-Dihydroneopterin + 3 Orthophosphate (R04620, EC 3.1.3.1). Catalysed by alkaline phosphatase: BBAG_0951.
Step 7: 7,8-Dihydroneopterin <=> 6-(Hydroxymethyl)-7,8-dihydropterin. 7,8-Dihydroneopterin <=> Glycolaldehyde + 6-(Hydroxymethyl)-7,8-dihydropterin (R03504, EC 4.1.2.25). Catalysed by dihydroneopterin aldolase / 2-amino-4-hydroxy-6-hydroxymethyldihydropteridine diphosphokinase: BBAG_0309.
Step 8: 6-(Hydroxymethyl)-7,8-dihydropterin <=> 6-Hydroxymethyl-7,8-dihydropterin diphosphate. ATP + 6-(Hydroxymethyl)-7,8-dihydropterin <=> AMP + 6-Hydroxymethyl-7,8-dihydropterin diphosphate (R03503, EC 2.7.6.3). Catalysed by dihydroneopterin aldolase / 2-amino-4-hydroxy-6-hydroxymethyldihydropteridine diphosphokinase: BBAG_0309.
Step 9: From the product of step 7: 6-(Hydroxymethyl)-7,8-dihydropterin <=> Dihydropteroate. 6-(Hydroxymethyl)-7,8-dihydropterin + 4-Aminobenzoate <=> Dihydropteroate + H2O (R03066, EC 2.5.1.15). Catalysed by dihydropteroate synthase: BBAG_0308.
Step 10: From the product of step 8: 6-Hydroxymethyl-7,8-dihydropterin diphosphate <=> Dihydropteroate. 6-Hydroxymethyl-7,8-dihydropterin diphosphate + 4-Aminobenzoate <=> Diphosphate + Dihydropteroate (R03067, EC 2.5.1.15). Catalysed by dihydropteroate synthase: BBAG_0308.
Step 11: Dihydropteroate <=> Dihydrofolate. ATP + Dihydropteroate + L-Glutamate <=> ADP + Orthophosphate + Dihydrofolate (R02237, EC 6.3.2.12, 6.3.2.17). Catalysed by dihydrofolate synthase / folylpolyglutamate synthase: BBAG_0553.
Step 12: Dihydrofolate <=> Tetrahydrofolate. Tetrahydrofolate + NAD+ <=> Dihydrofolate + NADH + H+ (R00936, EC 1.5.1.3). Catalysed by dihydrofolate reductase: BBAG_1276. Alternatively: Tetrahydrofolate + NADP+ <=> Dihydrofolate + NADPH + H+ (R00939, EC 1.5.1.3). Catalysed by dihydrofolate reductase: BBAG_1276.

Citrate cycle (TCA cycle, Krebs cycle) (module M00009, partly present)
Step 1: Acetyl-CoA + Oxaloacetate <=> Citrate. Reaction R00351 (BBAG_0371), as in step 1 of module M00010.
Step 2: Citrate <=> Isocitrate. Reaction R01325 (BBAG_0597), as in step 2 of module M00010. Then: Reaction R01900 (BBAG_0597), as in step 2 of module M00010. Alternatively: Reaction R01324 (BBAG_0597), as in step 2 of module M00010.
Step 3: Isocitrate <=> 2-Oxoglutarate. Reaction R01899 (BBAG_0849), as in step 3 of module M00010. Then: Reaction R00268 (BBAG_0849), as in step 3 of module M00010. Alternatively: Reaction R00267 (BBAG_0849), as in step 3 of module M00010.
Step 4: 2-Oxoglutarate + Enzyme N6-(lipoyl)lysine => [Dihydrolipoyllysine-residue succinyltransferase] S-succinyldihydrolipoyllysine. Reaction R00621 then R03316 or R01700. No gene is listed for this step.
Step 5: [Dihydrolipoyllysine-residue succinyltransferase] S-succinyldihydrolipoyllysine => Succinyl-CoA + Enzyme N6-(dihydrolipoyl)lysine. Reaction R02570. No gene is listed for this step.
Step 6: Enzyme N6-(dihydrolipoyl)lysine <=> Enzyme N6-(lipoyl)lysine. Enzyme N6-(dihydrolipoyl)lysine + NAD+ <=> Enzyme N6-(lipoyl)lysine + NADH + H+ (R07618, EC 1.8.1.4). Catalysed by dihydrolipoyl dehydrogenase: BBAG_1110.
Step 7: Succinyl-CoA <=> Succinate. ATP + Succinate + CoA <=> ADP + Orthophosphate + Succinyl-CoA (R00405, EC 6.2.1.5). Catalysed by succinyl-CoA synthetase alpha subunit: BBAG_0809; succinyl-CoA synthetase beta subunit: BBAG_0808.
Step 8: Succinate <=> Fumarate. Quinone + Succinate <=> Hydroquinone + Fumarate (R02164, EC 1.3.5.1). Catalysed by succinate dehydrogenase flavoprotein subunit: BBAG_0961; succinate dehydrogenase iron-sulfur subunit: BBAG_0962.
Step 9: Fumarate <=> (S)-Malate. Reaction R01082. No gene is listed for this step.
Step 10: (S)-Malate <=> Oxaloacetate. Reaction R00342 or R00361. No gene is listed for this step.

Reductive pentose phosphate cycle (Calvin cycle) (module M00165, partly present)
Step 1: CO2 + D-Ribulose 1,5-bisphosphate <=> 3-Phospho-D-glycerate. Reaction R00024. No gene is listed for this step.
Step 2: 3-Phospho-D-glycerate <=> 3-Phospho-D-glyceroyl phosphate. Reaction R01512 (BBAG_0741), as in step 3 of module M00002.
Step 3: 3-Phospho-D-glyceroyl phosphate <=> D-Glyceraldehyde 3-phosphate. Reaction R01061 (BBAG_0563), as in step 2 of module M00002.
Step 4: D-Glyceraldehyde 3-phosphate <=> Glycerone phosphate. Reaction R01015 (BBAG_0742), as in step 1 of module M00002.
Step 5: D-Glyceraldehyde 3-phosphate + Glycerone phosphate <=> D-Fructose 1,6-bisphosphate. D-Fructose 1,6-bisphosphate <=> Glycerone phosphate + D-Glyceraldehyde 3-phosphate (R01068, EC 4.1.2.13). Catalysed by fructose-bisphosphate aldolase, class II: BBAG_1501.
Step 6: D-Fructose 1,6-bisphosphate <=> D-Fructose 6-phosphate. Reaction R00762. No gene is listed for this step.
Step 7: D-Fructose 6-phosphate + D-Glyceraldehyde 3-phosphate <=> D-Erythrose 4-phosphate + D-Xylulose 5-phosphate. Reaction R01067 (BBAG_0748), as in step 8 of module M00004.
Step 8: D-Erythrose 4-phosphate + Glycerone phosphate <=> Sedoheptulose 1,7-bisphosphate. Sedoheptulose 1,7-bisphosphate <=> Glycerone phosphate + D-Erythrose 4-phosphate (R01829, EC 4.1.2.13). Catalysed by fructose-bisphosphate aldolase, class II: BBAG_1501.
Step 9: From the product of step 7: D-Erythrose 4-phosphate + D-Fructose 6-phosphate <=> Sedoheptulose 7-phosphate + D-Glyceraldehyde 3-phosphate. Reaction R08575 (BBAG_0747), as in step 7 of module M00004.
Step 10: From the product of step 8: Sedoheptulose 1,7-bisphosphate <=> Sedoheptulose 7-phosphate. Reaction R01845. No gene is listed for this step.
Step 11: Sedoheptulose 7-phosphate + D-Glyceraldehyde 3-phosphate <=> D-Ribose 5-phosphate + D-Xylulose 5-phosphate. Reaction R01641 (BBAG_0748), as in step 6 of module M00004.
Step 12: D-Ribose 5-phosphate <=> D-Ribulose 5-phosphate. Reaction R01056 (BBAG_1305), as in step 5 of module M00004.
Step 13: From the product of step 11: D-Xylulose 5-phosphate <=> D-Ribulose 5-phosphate. Reaction R01529 (BBAG_0830), as in step 4 of module M00004.
Step 14: D-Ribulose 5-phosphate <=> D-Ribulose 1,5-bisphosphate. Reaction R01523. No gene is listed for this step.

Histidine biosynthesis, PRPP => histidine (module M00026, partly present)
Step 1: 5-Phospho-alpha-D-ribose 1-diphosphate <=> 1-(5-Phospho-D-ribosyl)-ATP. 1-(5-Phospho-D-ribosyl)-ATP + Diphosphate <=> ATP + 5-Phospho-alpha-D-ribose 1-diphosphate (R01071, EC 2.4.2.17). Catalysed by ATP phosphoribosyltransferase: BBAG_0828.
Step 2: 1-(5-Phospho-D-ribosyl)-ATP <=> Phosphoribosyl-AMP. 1-(5-Phospho-D-ribosyl)-ATP + H2O <=> Phosphoribosyl-AMP + Diphosphate (R04035, EC 3.6.1.31). Catalysed by phosphoribosyl-ATP pyrophosphohydrolase: BBAG_0829.
Step 3: Phosphoribosyl-AMP <=> 5-(5-Phospho-D-ribosylaminoformimino)-1-(5-phosphoribosyl)-imidazole-4-carboxamide. Phosphoribosyl-AMP + H2O <=> 5-(5-Phospho-D-ribosylaminoformimino)-1-(5-phosphoribosyl)-imidazole-4-carboxamide (R04037, EC 3.5.4.19). Catalysed by phosphoribosyl-AMP cyclohydrolase: BBAG_0835.
Step 4: 5-(5-Phospho-D-ribosylaminoformimino)-1-(5-phosphoribosyl)-imidazole-4-carboxamide <=> N-(5'-Phospho-D-1'-ribulosylformimino)-5-amino-1-(5''-phospho-D-ribosyl)-4-imidazolecarboxamide (R04640, EC 5.3.1.16). Catalysed by phosphoribosyl isomerase A: BBAG_0494.
Step 5: N-(5'-Phospho-D-1'-ribulosylformimino)-5-amino-1-(5''-phospho-D-ribosyl)-4-imidazolecarboxamide <=> D-erythro-1-(Imidazol-4-yl)glycerol 3-phosphate. N-(5'-Phospho-D-1'-ribulosylformimino)-5-amino-1-(5''-phospho-D-ribosyl)-4-imidazolecarboxamide + L-Glutamine <=> D-erythro-1-(Imidazol-4-yl)glycerol 3-phosphate + 1-(5'-Phosphoribosyl)-5-amino-4-imidazolecarboxamide + L-Glutamate (R04558, EC 4.3.2.10). Catalysed by imidazole glycerol-phosphate synthase subunit HisF: BBAG_0836; imidazole glycerol-phosphate synthase subunit HisH: BBAG_0493.
Step 6: D-erythro-1-(Imidazol-4-yl)glycerol 3-phosphate <=> 3-(Imidazol-4-yl)-2-oxopropyl phosphate. D-erythro-1-(Imidazol-4-yl)glycerol 3-phosphate <=> 3-(Imidazol-4-yl)-2-oxopropyl phosphate + H2O (R03457, EC 4.2.1.19). Catalysed by imidazoleglycerol-phosphate dehydratase: BBAG_0491.
Step 7: 3-(Imidazol-4-yl)-2-oxopropyl phosphate <=> L-Histidinol phosphate. L-Histidinol phosphate + 2-Oxoglutarate <=> 3-(Imidazol-4-yl)-2-oxopropyl phosphate + L-Glutamate (R03243, EC 2.6.1.9). Catalysed by histidinol-phosphate aminotransferase: BBAG_0490.
Step 8: L-Histidinol phosphate <=> L-Histidinol. Reaction R03013. No gene is listed for this step.
Step 9: L-Histidinol <=> L-Histidinal. L-Histidinol + NAD+ <=> L-Histidinal + NADH + H+ (R03012, EC 1.1.1.23). Catalysed by histidinol dehydrogenase: BBAG_0489.
Step 10: L-Histidinal <=> L-Histidine. L-Histidinal + H2O + NAD+ <=> L-Histidine + NADH + H+ (R01163, EC 1.1.1.23). Catalysed by histidinol dehydrogenase: BBAG_0489.

C5 isoprenoid biosynthesis, non-mevalonate pathway (module M00096, partly present)
Step 1: D-Glyceraldehyde 3-phosphate + Pyruvate <=> 1-Deoxy-D-xylulose 5-phosphate. Pyruvate + D-Glyceraldehyde 3-phosphate <=> 1-Deoxy-D-xylulose 5-phosphate + CO2 (R05636, EC 2.2.1.7). Catalysed by 1-deoxy-D-xylulose-5-phosphate synthase: BBAG_0898, BBAG_1170.
Step 2: 1-Deoxy-D-xylulose 5-phosphate <=> 2-C-Methyl-D-erythritol 4-phosphate. 2-C-Methyl-D-erythritol 4-phosphate + NADP+ <=> 1-Deoxy-D-xylulose 5-phosphate + NADPH + H+ (R05688, EC 1.1.1.267). Catalysed by 1-deoxy-D-xylulose-5-phosphate reductoisomerase: BBAG_0399.
Step 3: 2-C-Methyl-D-erythritol 4-phosphate <=> 4-(Cytidine 5'-diphospho)-2-C-methyl-D-erythritol. 2-C-Methyl-D-erythritol 4-phosphate + CTP <=> 4-(Cytidine 5'-diphospho)-2-C-methyl-D-erythritol + Diphosphate (R05633, EC 2.7.7.60). Catalysed by 2-C-methyl-D-erythritol 4-phosphate cytidylyltransferase: BBAG_0295.
Step 4: 4-(Cytidine 5'-diphospho)-2-C-methyl-D-erythritol <=> 2-Phospho-4-(cytidine 5'-diphospho)-2-C-methyl-D-erythritol. 4-(Cytidine 5'-diphospho)-2-C-methyl-D-erythritol + ATP <=> 2-Phospho-4-(cytidine 5'-diphospho)-2-C-methyl-D-erythritol + ADP (R05634, EC 2.7.1.148). Catalysed by 4-diphosphocytidyl-2-C-methyl-D-erythritol kinase: BBAG_1570.
Step 5: 2-Phospho-4-(cytidine 5'-diphospho)-2-C-methyl-D-erythritol <=> 2-C-Methyl-D-erythritol 2,4-cyclodiphosphate. 2-Phospho-4-(cytidine 5'-diphospho)-2-C-methyl-D-erythritol <=> 2-C-Methyl-D-erythritol 2,4-cyclodiphosphate + CMP (R05637, EC 4.6.1.12). Catalysed by 2-C-methyl-D-erythritol 2,4-cyclodiphosphate synthase: BBAG_1016.
Step 6: 2-C-Methyl-D-erythritol 2,4-cyclodiphosphate <=> 1-Hydroxy-2-methyl-2-butenyl 4-diphosphate. 2-C-Methyl-D-erythritol 2,4-cyclodiphosphate + 2 Reduced ferredoxin <=> 1-Hydroxy-2-methyl-2-butenyl 4-diphosphate + H2O + 2 Oxidized ferredoxin (R08689, EC 1.17.7.1). Catalysed by (E)-4-hydroxy-3-methylbut-2-enyl-diphosphate synthase: BBAG_0400. Alternatively: 1-Hydroxy-2-methyl-2-butenyl 4-diphosphate + H2O + Oxidized flavodoxin <=> 2-C-Methyl-D-erythritol 2,4-cyclodiphosphate + Reduced flavodoxin (R10859, EC 1.17.7.3). Catalysed by (E)-4-hydroxy-3-methylbut-2-enyl-diphosphate synthase: BBAG_0400.
Step 7: 1-Hydroxy-2-methyl-2-butenyl 4-diphosphate <=> Isopentenyl diphosphate. 1-Hydroxy-2-methyl-2-butenyl 4-diphosphate + 2 Reduced ferredoxin + 2 H+ <=> Isopentenyl diphosphate + 2 Oxidized ferredoxin + H2O (R05884, EC 1.17.7.4). Catalysed by 4-hydroxy-3-methylbut-2-en-1-yl diphosphate reductase: BBAG_0561.
Step 8: Isopentenyl diphosphate <=> Dimethylallyl diphosphate. Reaction R01123. No gene is listed for this step.

Shikimate pathway, phosphoenolpyruvate + erythrose-4P => chorismate (module M00022, partly present)
Step 1: Phosphoenolpyruvate + D-Erythrose 4-phosphate <=> 2-Dehydro-3-deoxy-D-arabino-heptonate 7-phosphate. Phosphoenolpyruvate + D-Erythrose 4-phosphate + H2O <=> 2-Dehydro-3-deoxy-D-arabino-heptonate 7-phosphate + Orthophosphate (R01826, EC 2.5.1.54). Catalysed by 3-deoxy-7-phosphoheptulonate synthase: BBAG_0239, BBAG_0299.
Step 2: 2-Dehydro-3-deoxy-D-arabino-heptonate 7-phosphate <=> 3-Dehydroquinate. 2-Dehydro-3-deoxy-D-arabino-heptonate 7-phosphate <=> 3-Dehydroquinate + Orthophosphate (R03083, EC 4.2.3.4). Catalysed by shikimate kinase / 3-dehydroquinate synthase: BBAG_0868.
Step 3: 3-Dehydroquinate <=> 3-Dehydroshikimate. 3-Dehydroquinate <=> 3-Dehydroshikimate + H2O (R03084, EC 4.2.1.10). Catalysed by 3-dehydroquinate dehydratase II: BBAG_0867.
Step 4: 3-Dehydroshikimate <=> Shikimate. Reaction R02413. No gene is listed for this step.
Step 5: Shikimate <=> Shikimate 3-phosphate. ATP + Shikimate <=> ADP + Shikimate 3-phosphate (R02412, EC 2.7.1.71). Catalysed by shikimate kinase / 3-dehydroquinate synthase: BBAG_0868.
Step 6: Shikimate 3-phosphate <=> 5-O-(1-Carboxyvinyl)-3-phosphoshikimate. Phosphoenolpyruvate + Shikimate 3-phosphate <=> Orthophosphate + 5-O-(1-Carboxyvinyl)-3-phosphoshikimate (R03460, EC 2.5.1.19). Catalysed by 3-phosphoshikimate 1-carboxyvinyltransferase: BBAG_0997.
Step 7: 5-O-(1-Carboxyvinyl)-3-phosphoshikimate <=> Chorismate. 5-O-(1-Carboxyvinyl)-3-phosphoshikimate <=> Chorismate + Orthophosphate (R01714, EC 4.2.3.5). Catalysed by chorismate synthase: BBAG_0869.

Guanine ribonucleotide biosynthesis, IMP => GDP,GTP (module M00050, partly present)
Step 1: IMP <=> Xanthosine 5'-phosphate. IMP + NAD+ + H2O <=> Xanthosine 5'-phosphate + NADH + H+ (R01130, EC 1.1.1.205). Catalysed by IMP dehydrogenase: BBAG_0356, BBAG_0848.
Step 2: Xanthosine 5'-phosphate <=> GMP. ATP + Xanthosine 5'-phosphate + Ammonia <=> AMP + Diphosphate + GMP (R01230, EC 6.3.5.2). Catalysed by GMP synthase (glutamine-hydrolysing): BBAG_0182, BBAG_0985. Alternatively: ATP + Xanthosine 5'-phosphate + L-Glutamine + H2O <=> AMP + Diphosphate + GMP + L-Glutamate (R01231, EC 6.3.5.2). Catalysed by GMP synthase (glutamine-hydrolysing): BBAG_0182, BBAG_0985.
Step 3: GMP <=> GDP. ATP + GMP <=> ADP + GDP (R00332, EC 2.7.4.8). Catalysed by guanylate kinase: BBAG_0518.
Step 4: GDP <=> GTP. Reaction R00330. No gene is listed for this step.

Fatty acid biosynthesis, initiation (module M00082, partly present)
Step 1: Acetyl-CoA <=> Malonyl-CoA. ATP + Acetyl-CoA + HCO3- <=> ADP + Orthophosphate + Malonyl-CoA (R00742, EC 6.4.1.2). Catalysed by acetyl-CoA/propionyl-CoA/long-chain acyl-CoA carboxylase, biotin carboxylase, biotin carboxyl carrier protein: BBAG_0157.
Step 2: Malonyl-CoA <=> Malonyl-[acyl-carrier protein]. Malonyl-CoA + Acyl-carrier protein <=> CoA + Malonyl-[acyl-carrier protein] (R01626, EC 2.3.1.-). Catalysed by fatty acid synthase, bacteria type: BBAG_0159.
Step 3: From the substrate of step 1: Acetyl-CoA <=> Acetyl-[acyl-carrier protein]. Acetyl-CoA + Acyl-carrier protein <=> CoA + Acetyl-[acyl-carrier protein] (R01624, EC 2.3.1.-). Catalysed by fatty acid synthase, bacteria type: BBAG_0159.
Step 4: Acetyl-[acyl-carrier protein] + Malonyl-[acyl-carrier protein] <=> Acetoacetyl-[acp]. Reaction R04355 (BBAG_0159), as in step 1 of module M00083.

Galactofuranan biosynthesis, decaprenyl phosphate + UDP-GlcNAc (+ dTDP-Rha/UDP-Galf) => GL-5 (module M00888, partly present)
Step 1: Decaprenol phosphate + UDP-N-acetyl-D-glucosamine <=> GlcNAc-pyrophosphoryldecaprenol. UDP-N-acetyl-D-glucosamine + Decaprenol phosphate <=> UMP + GlcNAc-pyrophosphoryldecaprenol (R12075, EC 2.7.8.35). Catalysed by UDP-GlcNAc:undecaprenyl-phosphate/decaprenyl-phosphate GlcNAc-1-phosphate transferase: BBAG_0355.
Step 2: GlcNAc-pyrophosphoryldecaprenol + dTDP-L-rhamnose <=> Rhamnosyl-N-acetyl-glucosaminyl-decaprenyl diphosphate. Reaction R12077. No gene is listed for this step.
Step 3: Rhamnosyl-N-acetyl-glucosaminyl-decaprenyl diphosphate + UDP-alpha-D-galactofuranose <=> Glycolipid 3. UDP-alpha-D-galactofuranose + Rhamnosyl-N-acetyl-glucosaminyl-decaprenyl diphosphate <=> UDP + Glycolipid 3 (R12078, EC 2.4.1.287). Catalysed by rhamnopyranosyl-N-acetylglucosaminyl-diphospho-decaprenol beta-1,3/1,4-galactofuranosyltransferase: BBAG_1491.
Step 4: Glycolipid 3 <=> Glycolipid 4. UDP-alpha-D-galactofuranose + Glycolipid 3 <=> UDP + Glycolipid 4 (R12079, EC 2.4.1.287). Catalysed by rhamnopyranosyl-N-acetylglucosaminyl-diphospho-decaprenol beta-1,3/1,4-galactofuranosyltransferase: BBAG_1491.
Step 5: Glycolipid 4 <=> Glycolipid 5. UDP-alpha-D-galactofuranose + Glycolipid 4 <=> UDP + Glycolipid 5 (R12080, EC 2.4.1.288). Catalysed by galactofuranosylgalactofuranosylrhamnosyl-N-acetylglucosaminyl-diphospho-decaprenol beta-1,5/1,6-galactofuranosyltransferase: BBAG_1470.

Phenylalanine biosynthesis, chorismate => phenylpyruvate => phenylalanine (module M00024, partly present)
Step 1: Chorismate <=> Prephenate (R01715, EC 5.4.99.5). Catalysed by chorismate mutase: BBAG_0094; chorismate mutase / prephenate dehydratase: BBAG_0581.
Step 2: Prephenate <=> Phenylpyruvate. Prephenate <=> Phenylpyruvate + H2O + CO2 (R01373, EC 4.2.1.51). Catalysed by chorismate mutase / prephenate dehydratase: BBAG_0581.
Step 3: Phenylpyruvate <=> L-Phenylalanine. L-Phenylalanine + 2-Oxoglutarate <=> Phenylpyruvate + L-Glutamate (R00694, EC 2.6.1.1, 2.6.1.9). Catalysed by aspartate aminotransferase: BBAG_0136; histidinol-phosphate aminotransferase: BBAG_0490; aspartate aminotransferase: BBAG_1397.

Tyrosine biosynthesis, chorismate => HPP => tyrosine (module M00025, partly present)
Step 1: Chorismate <=> Prephenate. Reaction R01715 (BBAG_0094, BBAG_0581), as in step 1 of module M00024.
Step 2: Prephenate <=> 3-(4-Hydroxyphenyl)pyruvate. Prephenate + NAD+ <=> 3-(4-Hydroxyphenyl)pyruvate + CO2 + NADH + H+ (R01728, EC 1.3.1.12). Catalysed by prephenate dehydrogenase: BBAG_0582.
Step 3: 3-(4-Hydroxyphenyl)pyruvate <=> L-Tyrosine. L-Tyrosine + 2-Oxoglutarate <=> 3-(4-Hydroxyphenyl)pyruvate + L-Glutamate (R00734, EC 2.6.1.1, 2.6.1.9). Catalysed by aspartate aminotransferase: BBAG_0136; histidinol-phosphate aminotransferase: BBAG_0490; aspartate aminotransferase: BBAG_1397.

C10-C20 isoprenoid biosynthesis, bacteria (module M00364, partly present)
Step 1: Dimethylallyl diphosphate + Isopentenyl diphosphate <=> Geranyl diphosphate. Dimethylallyl diphosphate + Isopentenyl diphosphate <=> Diphosphate + Geranyl diphosphate (R01658, EC 2.5.1.1). Catalysed by geranylgeranyl diphosphate synthase, type I: BBAG_0628.
Step 2: Geranyl diphosphate + Isopentenyl diphosphate <=> trans,trans-Farnesyl diphosphate. Geranyl diphosphate + Isopentenyl diphosphate <=> Diphosphate + trans,trans-Farnesyl diphosphate (R02003, EC 2.5.1.10). Catalysed by geranylgeranyl diphosphate synthase, type I: BBAG_0628.
Step 3: trans,trans-Farnesyl diphosphate + Isopentenyl diphosphate <=> Geranylgeranyl diphosphate. trans,trans-Farnesyl diphosphate + Isopentenyl diphosphate <=> Diphosphate + Geranylgeranyl diphosphate (R02061, EC 2.5.1.29). Catalysed by geranylgeranyl diphosphate synthase, type I: BBAG_0628.

Adenine ribonucleotide biosynthesis, IMP => ADP,ATP (module M00049, partly present)
Step 1: IMP <=> N6-(1,2-Dicarboxyethyl)-AMP. GTP + IMP + L-Aspartate <=> GDP + Orthophosphate + N6-(1,2-Dicarboxyethyl)-AMP (R01135, EC 6.3.4.4). Catalysed by adenylosuccinate synthase: BBAG_1500.
Step 2: N6-(1,2-Dicarboxyethyl)-AMP <=> AMP. N6-(1,2-Dicarboxyethyl)-AMP <=> Fumarate + AMP (R01083, EC 4.3.2.2). Catalysed by adenylosuccinate lyase: BBAG_0458.
Step 3: AMP <=> ADP. ATP + AMP <=> 2 ADP (R00127, EC 2.7.4.3). Catalysed by adenylate kinase: BBAG_1322.
Step 4: ADP <=> ATP. Reaction R00331. No gene is listed for this step.

Pyrimidine ribonucleotide biosynthesis, UMP => UDP/UTP,CDP/CTP (module M00052, partly present)
Step 1: UMP <=> UDP. ATP + UMP <=> ADP + UDP (R00158, EC 2.7.4.22). Catalysed by uridylate kinase: BBAG_0840.
Step 2: UDP <=> UTP. Reaction R00156. No gene is listed for this step.
Step 3: UTP <=> CTP. ATP + UTP + Ammonia <=> ADP + Orthophosphate + CTP (R00571, EC 6.3.4.2). Catalysed by CTP synthase: BBAG_0865. Alternatively: ATP + UTP + L-Glutamine + H2O <=> ADP + Orthophosphate + CTP + L-Glutamate (R00573, EC 6.3.4.2). Catalysed by CTP synthase: BBAG_0865.
Step 4: CTP <=> CDP. Reaction R00570. No gene is listed for this step.

C1-unit interconversion, prokaryotes (module M00140, partly present)
Step 1: Tetrahydrofolate <=> 5,10-Methylenetetrahydrofolate. Reaction R00945. No gene is listed for this step.
Step 2: 5,10-Methylenetetrahydrofolate <=> 5,10-Methenyltetrahydrofolate. 5,10-Methylenetetrahydrofolate + NADP+ <=> 5,10-Methenyltetrahydrofolate + NADPH (R01220, EC 1.5.1.5). Catalysed by methylenetetrahydrofolate dehydrogenase (NADP+) / methenyltetrahydrofolate cyclohydrolase: BBAG_1012.
Step 3: 5,10-Methenyltetrahydrofolate <=> 10-Formyltetrahydrofolate. 5,10-Methenyltetrahydrofolate + H2O <=> 10-Formyltetrahydrofolate + H+ (R01655, EC 3.5.4.9). Catalysed by methylenetetrahydrofolate dehydrogenase (NADP+) / methenyltetrahydrofolate cyclohydrolase: BBAG_1012.
Step 4: 10-Formyltetrahydrofolate <=> Tetrahydrofolate. Tetrahydrofolate + Formate + ATP <=> ADP + Orthophosphate + 10-Formyltetrahydrofolate (R00943, EC 6.3.4.3). Catalysed by formate--tetrahydrofolate ligase: BBAG_0275.

Isoleucine biosynthesis, pyruvate => 2-oxobutanoate (module M00535, partly present)
Step 1: Pyruvate <=> (R)-2-Methylmalate. Reaction R07399. No gene is listed for this step.
Step 2: (R)-2-Methylmalate <=> 2-Methylmaleate. (R)-2-Methylmalate <=> 2-Methylmaleate + H2O (R03896, EC 4.2.1.35). Catalysed by 3-isopropylmalate/(R)-2-methylmalate dehydratase large subunit: BBAG_0285; 3-isopropylmalate/(R)-2-methylmalate dehydratase small subunit: BBAG_0286.
Step 3: 2-Methylmaleate <=> D-erythro-3-Methylmalate. 2-Methylmaleate + H2O <=> D-erythro-3-Methylmalate (R03898, EC 4.2.1.35). Catalysed by 3-isopropylmalate/(R)-2-methylmalate dehydratase large subunit: BBAG_0285; 3-isopropylmalate/(R)-2-methylmalate dehydratase small subunit: BBAG_0286.
Step 4: D-erythro-3-Methylmalate <=> 2-Oxobutanoate. 2-Oxobutanoate + CO2 + NADH + H+ <=> D-erythro-3-Methylmalate + NAD+ (R00994, EC 1.1.1.85). Catalysed by 3-isopropylmalate dehydrogenase: BBAG_1261.

Trehalose biosynthesis, D-glucose-1P => trehalose (module M00565, partly present)
Step 1: D-Glucose 1-phosphate <=> ADP-glucose. ATP + D-Glucose 1-phosphate <=> Diphosphate + ADP-glucose (R00948, EC 2.7.7.27). Catalysed by glucose-1-phosphate adenylyltransferase: BBAG_0858.
Step 2: ADP-glucose <=> Amylose. Reaction R02421. No gene is listed for this step.
Step 3: Amylose <=> Starch (R02110, EC 2.4.1.18). Catalysed by 1,4-alpha-glucan branching enzyme: BBAG_1018.
Step 4: Starch <=> Maltodextrin. Starch + n H2O <=> (n+1) Maltodextrin (R11261, EC 3.2.1.68). Catalysed by isoamylase: BBAG_1001, BBAG_1352.
Step 5: Maltodextrin <=> 1-alpha-D-[(1->4)-alpha-D-Glucosyl](n-1)-alpha-D-glucopyranoside. Reaction R01824. No gene is listed for this step.
Step 6: 1-alpha-D-[(1->4)-alpha-D-Glucosyl](n-1)-alpha-D-glucopyranoside <=> alpha,alpha-Trehalose. Reaction R11256. No gene is listed for this step.

Cysteine biosynthesis, methionine => cysteine (module M00609, partly present)
Step 1: L-Methionine <=> S-Adenosyl-L-methionine. Orthophosphate + Diphosphate + S-Adenosyl-L-methionine <=> ATP + L-Methionine + H2O (R00177, EC 2.5.1.6). Catalysed by S-adenosylmethionine synthetase: BBAG_0446.
